Cholesterol metabolism in Actinobacillus pleuropneumoniae serovar 13 str N273
Subsystem of AGORA2 Actinobacillus pleuropneumoniae serovar 13 str N273, a genome-scale metabolic model of Actinobacillus pleuropneumoniae serovar 13 str N273, version 2.01. It holds 5 reactions and 4 genes.

1. Dimethylallyltranstransferase, EC 2.5.1.1
   Dimethylallyl diphosphate + Isopentenyl diphosphate → Geranyl diphosphate + Diphosphate  (cytosol)
   Genes: APPSER13_RS04360 and unknown gene and APPSER13_RS10520 and unknown gene

2. Geranyltranstransferase, EC 2.5.1.10
   Geranyl diphosphate + Isopentenyl diphosphate → Farnesyl diphosphate + Diphosphate  (cytosol)
   Genes: (unknown gene and APPSER13_RS10520 and unknown gene and APPSER13_RS04360) or APPSER13_RS04360

3. Farnesyltranstransferase, EC 2.5.1.29
   Farnesyl diphosphate + Isopentenyl diphosphate → 2-trans,6-trans,10-trans-geranylgeranyl diphosphate(3-) + Diphosphate  (cytosol)
   Genes: APPSER13_RS10520

4. Farnesyltranstransferase (Trans, Trans, Cis-Geranylgeranyl Diphosphate-Generating), EC 2.5.1.-
   Farnesyl diphosphate + Isopentenyl diphosphate → Diphosphate + trans,trans,cis-Geranylgeranyl diphosphate  (cytosol)
   Genes: APPSER13_RS02145

5. Squalene epoxidase (nad[c])
   H+ + NADH + O2 + squalene → (S)-2,3-epoxysqualene + H2O + NAD+  (cytosol)
   Genes: WP_005616708.1

Genes: APPSER13_RS04360, APPSER13_RS10520, APPSER13_RS02145, WP_005616708.1